Organism: Rattus norvegicus

Reactions catalysed:
PS(18:3(6Z,9Z,12Z)/24:0) => PE(18:3(6Z,9Z,12Z)/24:0) + Carbon dioxide
PS(18:3(6Z,9Z,12Z)/24:1(15Z)) => PE(18:3(6Z,9Z,12Z)/24:1(15Z)) + Carbon dioxide
PS(18:3(9Z,12Z,15Z)/18:3(9Z,12Z,15Z)) => PE(18:3(9Z,12Z,15Z)/18:3(9Z,12Z,15Z)) + Carbon dioxide
PS(18:3(9Z,12Z,15Z)/18:4(6Z,9Z,12Z,15Z)) => PE(18:3(9Z,12Z,15Z)/18:4(6Z,9Z,12Z,15Z)) + Carbon dioxide
PS(18:3(9Z,12Z,15Z)/20:0) => PE(18:3(9Z,12Z,15Z)/20:0) + Carbon dioxide
PS(18:3(9Z,12Z,15Z)/20:1(11Z)) => PE(18:3(9Z,12Z,15Z)/20:1(11Z)) + Carbon dioxide
PS(18:3(9Z,12Z,15Z)/20:2(11Z,14Z)) => PE(18:3(9Z,12Z,15Z)/20:2(11Z,14Z)) + Carbon dioxide
PS(18:3(9Z,12Z,15Z)/20:3(5Z,8Z,11Z)) => PE(18:3(9Z,12Z,15Z)/20:3(5Z,8Z,11Z)) + Carbon dioxide
PS(18:3(9Z,12Z,15Z)/20:3(8Z,11Z,14Z)) => PE(18:3(9Z,12Z,15Z)/20:3(8Z,11Z,14Z)) + Carbon dioxide
PS(18:3(9Z,12Z,15Z)/20:4(5Z,8Z,11Z,14Z)) => PE(18:3(9Z,12Z,15Z)/20:4(5Z,8Z,11Z,14Z)) + Carbon dioxide
PS(18:3(9Z,12Z,15Z)/20:4(8Z,11Z,14Z,17Z)) => PE(18:3(9Z,12Z,15Z)/20:4(8Z,11Z,14Z,17Z)) + Carbon dioxide
PS(18:3(9Z,12Z,15Z)/20:5(5Z,8Z,11Z,14Z,17Z)) => PE(18:3(9Z,12Z,15Z)/20:5(5Z,8Z,11Z,14Z,17Z)) + Carbon dioxide
PS(18:3(9Z,12Z,15Z)/22:0) => PE(18:3(9Z,12Z,15Z)/22:0) + Carbon dioxide
PS(18:3(9Z,12Z,15Z)/22:1(13Z)) => PE(18:3(9Z,12Z,15Z)/22:1(13Z)) + Carbon dioxide
PS(18:3(9Z,12Z,15Z)/22:2(13Z,16Z)) => PE(18:3(9Z,12Z,15Z)/22:2(13Z,16Z)) + Carbon dioxide
PS(18:3(9Z,12Z,15Z)/22:4(7Z,10Z,13Z,16Z)) => PE(18:3(9Z,12Z,15Z)/22:4(7Z,10Z,13Z,16Z)) + Carbon dioxide
PS(18:3(9Z,12Z,15Z)/22:5(4Z,7Z,10Z,13Z,16Z)) => PE(18:3(9Z,12Z,15Z)/22:5(4Z,7Z,10Z,13Z,16Z)) + Carbon dioxide
PS(18:3(9Z,12Z,15Z)/22:5(7Z,10Z,13Z,16Z,19Z)) => PE(18:3(9Z,12Z,15Z)/22:5(7Z,10Z,13Z,16Z,19Z)) + Carbon dioxide
PS(18:3(9Z,12Z,15Z)/22:6(4Z,7Z,10Z,13Z,16Z,19Z)) => PE(18:3(9Z,12Z,15Z)/22:6(4Z,7Z,10Z,13Z,16Z,19Z)) + Carbon dioxide
PS(18:3(9Z,12Z,15Z)/24:0) => PE(18:3(9Z,12Z,15Z)/24:0) + Carbon dioxide
PS(18:3(9Z,12Z,15Z)/24:1(15Z)) => PE(18:3(9Z,12Z,15Z)/24:1(15Z)) + Carbon dioxide
PS(18:4(6Z,9Z,12Z,15Z)/18:4(6Z,9Z,12Z,15Z)) => PE(18:4(6Z,9Z,12Z,15Z)/18:4(6Z,9Z,12Z,15Z)) + Carbon dioxide
PS(18:4(6Z,9Z,12Z,15Z)/20:0) => PE(18:4(6Z,9Z,12Z,15Z)/20:0) + Carbon dioxide
PS(18:4(6Z,9Z,12Z,15Z)/20:1(11Z)) => PE(18:4(6Z,9Z,12Z,15Z)/20:1(11Z)) + Carbon dioxide
PS(18:4(6Z,9Z,12Z,15Z)/20:2(11Z,14Z)) => PE(18:4(6Z,9Z,12Z,15Z)/20:2(11Z,14Z)) + Carbon dioxide
PS(18:4(6Z,9Z,12Z,15Z)/20:3(5Z,8Z,11Z)) => PE(18:4(6Z,9Z,12Z,15Z)/20:3(5Z,8Z,11Z)) + Carbon dioxide
PS(18:4(6Z,9Z,12Z,15Z)/20:3(8Z,11Z,14Z)) => PE(18:4(6Z,9Z,12Z,15Z)/20:3(8Z,11Z,14Z)) + Carbon dioxide
PS(18:4(6Z,9Z,12Z,15Z)/20:4(5Z,8Z,11Z,14Z)) => PE(18:4(6Z,9Z,12Z,15Z)/20:4(5Z,8Z,11Z,14Z)) + Carbon dioxide
PS(18:4(6Z,9Z,12Z,15Z)/20:4(8Z,11Z,14Z,17Z)) => PE(18:4(6Z,9Z,12Z,15Z)/20:4(8Z,11Z,14Z,17Z)) + Carbon dioxide
PS(18:4(6Z,9Z,12Z,15Z)/20:5(5Z,8Z,11Z,14Z,17Z)) => PE(18:4(6Z,9Z,12Z,15Z)/20:5(5Z,8Z,11Z,14Z,17Z)) + Carbon dioxide
PS(18:4(6Z,9Z,12Z,15Z)/22:0) => PE(18:4(6Z,9Z,12Z,15Z)/22:0) + Carbon dioxide
PS(18:4(6Z,9Z,12Z,15Z)/22:1(13Z)) => PE(18:4(6Z,9Z,12Z,15Z)/22:1(13Z)) + Carbon dioxide
PS(18:4(6Z,9Z,12Z,15Z)/22:2(13Z,16Z)) => PE(18:4(6Z,9Z,12Z,15Z)/22:2(13Z,16Z)) + Carbon dioxide
PS(18:4(6Z,9Z,12Z,15Z)/22:4(7Z,10Z,13Z,16Z)) => PE(18:4(6Z,9Z,12Z,15Z)/22:4(7Z,10Z,13Z,16Z)) + Carbon dioxide
PS(18:4(6Z,9Z,12Z,15Z)/22:5(4Z,7Z,10Z,13Z,16Z)) => PE(18:4(6Z,9Z,12Z,15Z)/22:5(4Z,7Z,10Z,13Z,16Z)) + Carbon dioxide
PS(18:4(6Z,9Z,12Z,15Z)/22:5(7Z,10Z,13Z,16Z,19Z)) => PE(18:4(6Z,9Z,12Z,15Z)/22:5(7Z,10Z,13Z,16Z,19Z)) + Carbon dioxide
PS(18:4(6Z,9Z,12Z,15Z)/22:6(4Z,7Z,10Z,13Z,16Z,19Z)) => PE(18:4(6Z,9Z,12Z,15Z)/22:6(4Z,7Z,10Z,13Z,16Z,19Z)) + Carbon dioxide
PS(18:4(6Z,9Z,12Z,15Z)/24:0) => PE(18:4(6Z,9Z,12Z,15Z)/24:0) + Carbon dioxide
PS(18:4(6Z,9Z,12Z,15Z)/24:1(15Z)) => PE(18:4(6Z,9Z,12Z,15Z)/24:1(15Z)) + Carbon dioxide
PS(20:0/20:0) => PE(20:0/20:0) + Carbon dioxide
PS(20:0/20:1(11Z)) => PE(20:0/20:1(11Z)) + Carbon dioxide
PS(20:0/20:2(11Z,14Z)) => PE(20:0/20:2(11Z,14Z)) + Carbon dioxide
PS(20:0/20:3(5Z,8Z,11Z)) => PE(20:0/20:3(5Z,8Z,11Z)) + Carbon dioxide
PS(20:0/20:3(8Z,11Z,14Z)) => PE(20:0/20:3(8Z,11Z,14Z)) + Carbon dioxide
PS(20:0/20:4(5Z,8Z,11Z,14Z)) => PE(20:0/20:4(5Z,8Z,11Z,14Z)) + Carbon dioxide
PS(20:0/20:4(8Z,11Z,14Z,17Z)) => PE(20:0/20:4(8Z,11Z,14Z,17Z)) + Carbon dioxide
PS(20:0/20:5(5Z,8Z,11Z,14Z,17Z)) => PE(20:0/20:5(5Z,8Z,11Z,14Z,17Z)) + Carbon dioxide
PS(20:0/22:0) => PE(20:0/22:0) + Carbon dioxide
PS(20:0/22:1(13Z)) => PE(20:0/22:1(13Z)) + Carbon dioxide
PS(20:0/22:2(13Z,16Z)) => PE(20:0/22:2(13Z,16Z)) + Carbon dioxide
PS(20:0/22:4(7Z,10Z,13Z,16Z)) => PE(20:0/22:4(7Z,10Z,13Z,16Z)) + Carbon dioxide
PS(20:0/22:5(4Z,7Z,10Z,13Z,16Z)) => PE(20:0/22:5(4Z,7Z,10Z,13Z,16Z)) + Carbon dioxide
PS(20:0/22:5(7Z,10Z,13Z,16Z,19Z)) => PE(20:0/22:5(7Z,10Z,13Z,16Z,19Z)) + Carbon dioxide
PS(20:0/22:6(4Z,7Z,10Z,13Z,16Z,19Z)) => PE(20:0/22:6(4Z,7Z,10Z,13Z,16Z,19Z)) + Carbon dioxide
PS(20:0/24:0) => PE(20:0/24:0) + Carbon dioxide
PS(20:0/24:1(15Z)) => PE(20:0/24:1(15Z)) + Carbon dioxide
PS(20:1(11Z)/20:1(11Z)) => PE(20:1(11Z)/20:1(11Z)) + Carbon dioxide
PS(20:1(11Z)/20:2(11Z,14Z)) => PE(20:1(11Z)/20:2(11Z,14Z)) + Carbon dioxide
PS(20:1(11Z)/20:3(5Z,8Z,11Z)) => PE(20:1(11Z)/20:3(5Z,8Z,11Z)) + Carbon dioxide
PS(20:1(11Z)/20:3(8Z,11Z,14Z)) => PE(20:1(11Z)/20:3(8Z,11Z,14Z)) + Carbon dioxide
PS(20:1(11Z)/20:4(5Z,8Z,11Z,14Z)) => PE(20:1(11Z)/20:4(5Z,8Z,11Z,14Z)) + Carbon dioxide
PS(20:1(11Z)/20:4(8Z,11Z,14Z,17Z)) => PE(20:1(11Z)/20:4(8Z,11Z,14Z,17Z)) + Carbon dioxide
PS(20:1(11Z)/20:5(5Z,8Z,11Z,14Z,17Z)) => PE(20:1(11Z)/20:5(5Z,8Z,11Z,14Z,17Z)) + Carbon dioxide
PS(20:1(11Z)/22:0) => PE(20:1(11Z)/22:0) + Carbon dioxide
PS(20:1(11Z)/22:1(13Z)) => PE(20:1(11Z)/22:1(13Z)) + Carbon dioxide
PS(20:1(11Z)/22:2(13Z,16Z)) => PE(20:1(11Z)/22:2(13Z,16Z)) + Carbon dioxide
PS(20:1(11Z)/22:4(7Z,10Z,13Z,16Z)) => PE(20:1(11Z)/22:4(7Z,10Z,13Z,16Z)) + Carbon dioxide
PS(20:1(11Z)/22:5(4Z,7Z,10Z,13Z,16Z)) => PE(20:1(11Z)/22:5(4Z,7Z,10Z,13Z,16Z)) + Carbon dioxide
PS(20:1(11Z)/22:5(7Z,10Z,13Z,16Z,19Z)) => PE(20:1(11Z)/22:5(7Z,10Z,13Z,16Z,19Z)) + Carbon dioxide
PS(20:1(11Z)/22:6(4Z,7Z,10Z,13Z,16Z,19Z)) => PE(20:1(11Z)/22:6(4Z,7Z,10Z,13Z,16Z,19Z)) + Carbon dioxide
PS(20:1(11Z)/24:0) => PE(20:1(11Z)/24:0) + Carbon dioxide
PS(20:1(11Z)/24:1(15Z)) => PE(20:1(11Z)/24:1(15Z)) + Carbon dioxide
PS(20:2(11Z,14Z)/20:2(11Z,14Z)) => PE(20:2(11Z,14Z)/20:2(11Z,14Z)) + Carbon dioxide
PS(20:2(11Z,14Z)/20:3(5Z,8Z,11Z)) => PE(20:2(11Z,14Z)/20:3(5Z,8Z,11Z)) + Carbon dioxide
PS(20:2(11Z,14Z)/20:3(8Z,11Z,14Z)) => PE(20:2(11Z,14Z)/20:3(8Z,11Z,14Z)) + Carbon dioxide
PS(20:2(11Z,14Z)/20:4(5Z,8Z,11Z,14Z)) => PE(20:2(11Z,14Z)/20:4(5Z,8Z,11Z,14Z)) + Carbon dioxide
PS(20:2(11Z,14Z)/20:4(8Z,11Z,14Z,17Z)) => PE(20:2(11Z,14Z)/20:4(8Z,11Z,14Z,17Z)) + Carbon dioxide
PS(20:2(11Z,14Z)/20:5(5Z,8Z,11Z,14Z,17Z)) => PE(20:2(11Z,14Z)/20:5(5Z,8Z,11Z,14Z,17Z)) + Carbon dioxide
PS(20:2(11Z,14Z)/22:0) => PE(20:2(11Z,14Z)/22:0) + Carbon dioxide
PS(20:2(11Z,14Z)/22:1(13Z)) => PE(20:2(11Z,14Z)/22:1(13Z)) + Carbon dioxide
PS(20:2(11Z,14Z)/22:2(13Z,16Z)) => PE(20:2(11Z,14Z)/22:2(13Z,16Z)) + Carbon dioxide
PS(20:2(11Z,14Z)/22:4(7Z,10Z,13Z,16Z)) => PE(20:2(11Z,14Z)/22:4(7Z,10Z,13Z,16Z)) + Carbon dioxide
PS(20:2(11Z,14Z)/22:5(4Z,7Z,10Z,13Z,16Z)) => PE(20:2(11Z,14Z)/22:5(4Z,7Z,10Z,13Z,16Z)) + Carbon dioxide
PS(20:2(11Z,14Z)/22:5(7Z,10Z,13Z,16Z,19Z)) => PE(20:2(11Z,14Z)/22:5(7Z,10Z,13Z,16Z,19Z)) + Carbon dioxide
PS(20:2(11Z,14Z)/22:6(4Z,7Z,10Z,13Z,16Z,19Z)) => PE(20:2(11Z,14Z)/22:6(4Z,7Z,10Z,13Z,16Z,19Z)) + Carbon dioxide
PS(20:2(11Z,14Z)/24:0) => PE(20:2(11Z,14Z)/24:0) + Carbon dioxide
PS(20:2(11Z,14Z)/24:1(15Z)) => PE(20:2(11Z,14Z)/24:1(15Z)) + Carbon dioxide
PS(20:3(5Z,8Z,11Z)/20:3(5Z,8Z,11Z)) => PE(20:3(5Z,8Z,11Z)/20:3(5Z,8Z,11Z)) + Carbon dioxide
PS(20:3(5Z,8Z,11Z)/20:3(8Z,11Z,14Z)) => PE(20:3(5Z,8Z,11Z)/20:3(8Z,11Z,14Z)) + Carbon dioxide
PS(20:3(5Z,8Z,11Z)/20:4(5Z,8Z,11Z,14Z)) => PE(20:3(5Z,8Z,11Z)/20:4(5Z,8Z,11Z,14Z)) + Carbon dioxide
PS(20:3(5Z,8Z,11Z)/20:4(8Z,11Z,14Z,17Z)) => PE(20:3(5Z,8Z,11Z)/20:4(8Z,11Z,14Z,17Z)) + Carbon dioxide
PS(20:3(5Z,8Z,11Z)/20:5(5Z,8Z,11Z,14Z,17Z)) => PE(20:3(5Z,8Z,11Z)/20:5(5Z,8Z,11Z,14Z,17Z)) + Carbon dioxide
PS(20:3(5Z,8Z,11Z)/22:0) => PE(20:3(5Z,8Z,11Z)/22:0) + Carbon dioxide
PS(20:3(5Z,8Z,11Z)/22:1(13Z)) => PE(20:3(5Z,8Z,11Z)/22:1(13Z)) + Carbon dioxide
PS(20:3(5Z,8Z,11Z)/22:2(13Z,16Z)) => PE(20:3(5Z,8Z,11Z)/22:2(13Z,16Z)) + Carbon dioxide
PS(20:3(5Z,8Z,11Z)/22:4(7Z,10Z,13Z,16Z)) => PE(20:3(5Z,8Z,11Z)/22:4(7Z,10Z,13Z,16Z)) + Carbon dioxide
PS(20:3(5Z,8Z,11Z)/22:5(4Z,7Z,10Z,13Z,16Z)) => PE(20:3(5Z,8Z,11Z)/22:5(4Z,7Z,10Z,13Z,16Z)) + Carbon dioxide
PS(20:3(5Z,8Z,11Z)/22:5(7Z,10Z,13Z,16Z,19Z)) => PE(20:3(5Z,8Z,11Z)/22:5(7Z,10Z,13Z,16Z,19Z)) + Carbon dioxide
PS(20:3(5Z,8Z,11Z)/22:6(4Z,7Z,10Z,13Z,16Z,19Z)) => PE(20:3(5Z,8Z,11Z)/22:6(4Z,7Z,10Z,13Z,16Z,19Z)) + Carbon dioxide
PS(20:3(5Z,8Z,11Z)/24:0) => PE(20:3(5Z,8Z,11Z)/24:0) + Carbon dioxide
PS(20:3(5Z,8Z,11Z)/24:1(15Z)) => PE(20:3(5Z,8Z,11Z)/24:1(15Z)) + Carbon dioxide
PS(20:3(8Z,11Z,14Z)/20:3(8Z,11Z,14Z)) => PE(20:3(8Z,11Z,14Z)/20:3(8Z,11Z,14Z)) + Carbon dioxide
PS(20:3(8Z,11Z,14Z)/20:4(5Z,8Z,11Z,14Z)) => PE(20:3(8Z,11Z,14Z)/20:4(5Z,8Z,11Z,14Z)) + Carbon dioxide
PS(20:3(8Z,11Z,14Z)/20:4(8Z,11Z,14Z,17Z)) => PE(20:3(8Z,11Z,14Z)/20:4(8Z,11Z,14Z,17Z)) + Carbon dioxide
PS(20:3(8Z,11Z,14Z)/20:5(5Z,8Z,11Z,14Z,17Z)) => PE(20:3(8Z,11Z,14Z)/20:5(5Z,8Z,11Z,14Z,17Z)) + Carbon dioxide
PS(20:3(8Z,11Z,14Z)/22:0) => PE(20:3(8Z,11Z,14Z)/22:0) + Carbon dioxide
PS(20:3(8Z,11Z,14Z)/22:1(13Z)) => PE(20:3(8Z,11Z,14Z)/22:1(13Z)) + Carbon dioxide
PS(20:3(8Z,11Z,14Z)/22:2(13Z,16Z)) => PE(20:3(8Z,11Z,14Z)/22:2(13Z,16Z)) + Carbon dioxide
PS(20:3(8Z,11Z,14Z)/22:4(7Z,10Z,13Z,16Z)) => PE(20:3(8Z,11Z,14Z)/22:4(7Z,10Z,13Z,16Z)) + Carbon dioxide
PS(20:3(8Z,11Z,14Z)/22:5(4Z,7Z,10Z,13Z,16Z)) => PE(20:3(8Z,11Z,14Z)/22:5(4Z,7Z,10Z,13Z,16Z)) + Carbon dioxide
PS(20:3(8Z,11Z,14Z)/22:5(7Z,10Z,13Z,16Z,19Z)) => PE(20:3(8Z,11Z,14Z)/22:5(7Z,10Z,13Z,16Z,19Z)) + Carbon dioxide
PS(20:3(8Z,11Z,14Z)/22:6(4Z,7Z,10Z,13Z,16Z,19Z)) => PE(20:3(8Z,11Z,14Z)/22:6(4Z,7Z,10Z,13Z,16Z,19Z)) + Carbon dioxide
PS(20:3(8Z,11Z,14Z)/24:0) => PE(20:3(8Z,11Z,14Z)/24:0) + Carbon dioxide
PS(20:3(8Z,11Z,14Z)/24:1(15Z)) => PE(20:3(8Z,11Z,14Z)/24:1(15Z)) + Carbon dioxide
PS(20:4(5Z,8Z,11Z,14Z)/20:4(5Z,8Z,11Z,14Z)) => PE(20:4(5Z,8Z,11Z,14Z)/20:4(5Z,8Z,11Z,14Z)) + Carbon dioxide
PS(20:4(5Z,8Z,11Z,14Z)/20:4(8Z,11Z,14Z,17Z)) => PE(20:4(5Z,8Z,11Z,14Z)/20:4(8Z,11Z,14Z,17Z)) + Carbon dioxide
PS(20:4(5Z,8Z,11Z,14Z)/20:5(5Z,8Z,11Z,14Z,17Z)) => PE(20:4(5Z,8Z,11Z,14Z)/20:5(5Z,8Z,11Z,14Z,17Z)) + Carbon dioxide
PS(20:4(5Z,8Z,11Z,14Z)/22:0) => PE(20:4(5Z,8Z,11Z,14Z)/22:0) + Carbon dioxide
PS(20:4(5Z,8Z,11Z,14Z)/22:1(13Z)) => PE(20:4(5Z,8Z,11Z,14Z)/22:1(13Z)) + Carbon dioxide
PS(20:4(5Z,8Z,11Z,14Z)/22:2(13Z,16Z)) => PE(20:4(5Z,8Z,11Z,14Z)/22:2(13Z,16Z)) + Carbon dioxide
PS(20:4(5Z,8Z,11Z,14Z)/22:4(7Z,10Z,13Z,16Z)) => PE(20:4(5Z,8Z,11Z,14Z)/22:4(7Z,10Z,13Z,16Z)) + Carbon dioxide
PS(20:4(5Z,8Z,11Z,14Z)/22:5(4Z,7Z,10Z,13Z,16Z)) => PE(20:4(5Z,8Z,11Z,14Z)/22:5(4Z,7Z,10Z,13Z,16Z)) + Carbon dioxide
PS(20:4(5Z,8Z,11Z,14Z)/22:5(7Z,10Z,13Z,16Z,19Z)) => PE(20:4(5Z,8Z,11Z,14Z)/22:5(7Z,10Z,13Z,16Z,19Z)) + Carbon dioxide
PS(20:4(5Z,8Z,11Z,14Z)/22:6(4Z,7Z,10Z,13Z,16Z,19Z)) => PE(20:4(5Z,8Z,11Z,14Z)/22:6(4Z,7Z,10Z,13Z,16Z,19Z)) + Carbon dioxide
PS(20:4(5Z,8Z,11Z,14Z)/24:0) => PE(20:4(5Z,8Z,11Z,14Z)/24:0) + Carbon dioxide
PS(20:4(5Z,8Z,11Z,14Z)/24:1(15Z)) => PE(20:4(5Z,8Z,11Z,14Z)/24:1(15Z)) + Carbon dioxide
PS(20:4(8Z,11Z,14Z,17Z)/20:4(8Z,11Z,14Z,17Z)) => PE(20:4(8Z,11Z,14Z,17Z)/20:4(8Z,11Z,14Z,17Z)) + Carbon dioxide
PS(20:4(8Z,11Z,14Z,17Z)/20:5(5Z,8Z,11Z,14Z,17Z)) => PE(20:4(8Z,11Z,14Z,17Z)/20:5(5Z,8Z,11Z,14Z,17Z)) + Carbon dioxide
PS(20:4(8Z,11Z,14Z,17Z)/22:0) => PE(20:4(8Z,11Z,14Z,17Z)/22:0) + Carbon dioxide
PS(20:4(8Z,11Z,14Z,17Z)/22:1(13Z)) => PE(20:4(8Z,11Z,14Z,17Z)/22:1(13Z)) + Carbon dioxide
PS(20:4(8Z,11Z,14Z,17Z)/22:2(13Z,16Z)) => PE(20:4(8Z,11Z,14Z,17Z)/22:2(13Z,16Z)) + Carbon dioxide
PS(20:4(8Z,11Z,14Z,17Z)/22:4(7Z,10Z,13Z,16Z)) => PE(20:4(8Z,11Z,14Z,17Z)/22:4(7Z,10Z,13Z,16Z)) + Carbon dioxide
PS(20:4(8Z,11Z,14Z,17Z)/22:5(4Z,7Z,10Z,13Z,16Z)) => PE(20:4(8Z,11Z,14Z,17Z)/22:5(4Z,7Z,10Z,13Z,16Z)) + Carbon dioxide
PS(20:4(8Z,11Z,14Z,17Z)/22:5(7Z,10Z,13Z,16Z,19Z)) => PE(20:4(8Z,11Z,14Z,17Z)/22:5(7Z,10Z,13Z,16Z,19Z)) + Carbon dioxide
PS(20:4(8Z,11Z,14Z,17Z)/22:6(4Z,7Z,10Z,13Z,16Z,19Z)) => PE(20:4(8Z,11Z,14Z,17Z)/22:6(4Z,7Z,10Z,13Z,16Z,19Z)) + Carbon dioxide
PS(20:4(8Z,11Z,14Z,17Z)/24:0) => PE(20:4(8Z,11Z,14Z,17Z)/24:0) + Carbon dioxide
PS(20:4(8Z,11Z,14Z,17Z)/24:1(15Z)) => PE(20:4(8Z,11Z,14Z,17Z)/24:1(15Z)) + Carbon dioxide
PS(20:5(5Z,8Z,11Z,14Z,17Z)/20:5(5Z,8Z,11Z,14Z,17Z)) => PE(20:5(5Z,8Z,11Z,14Z,17Z)/20:5(5Z,8Z,11Z,14Z,17Z)) + Carbon dioxide
PS(20:5(5Z,8Z,11Z,14Z,17Z)/22:0) => PE(20:5(5Z,8Z,11Z,14Z,17Z)/22:0) + Carbon dioxide
PS(20:5(5Z,8Z,11Z,14Z,17Z)/22:1(13Z)) => PE(20:5(5Z,8Z,11Z,14Z,17Z)/22:1(13Z)) + Carbon dioxide
PS(20:5(5Z,8Z,11Z,14Z,17Z)/22:2(13Z,16Z)) => PE(20:5(5Z,8Z,11Z,14Z,17Z)/22:2(13Z,16Z)) + Carbon dioxide
PS(20:5(5Z,8Z,11Z,14Z,17Z)/22:4(7Z,10Z,13Z,16Z)) => PE(20:5(5Z,8Z,11Z,14Z,17Z)/22:4(7Z,10Z,13Z,16Z)) + Carbon dioxide
PS(20:5(5Z,8Z,11Z,14Z,17Z)/22:5(4Z,7Z,10Z,13Z,16Z)) => PE(20:5(5Z,8Z,11Z,14Z,17Z)/22:5(4Z,7Z,10Z,13Z,16Z)) + Carbon dioxide
PS(20:5(5Z,8Z,11Z,14Z,17Z)/22:5(7Z,10Z,13Z,16Z,19Z)) => PE(20:5(5Z,8Z,11Z,14Z,17Z)/22:5(7Z,10Z,13Z,16Z,19Z)) + Carbon dioxide
PS(20:5(5Z,8Z,11Z,14Z,17Z)/22:6(4Z,7Z,10Z,13Z,16Z,19Z)) => PE(20:5(5Z,8Z,11Z,14Z,17Z)/22:6(4Z,7Z,10Z,13Z,16Z,19Z)) + Carbon dioxide
PS(20:5(5Z,8Z,11Z,14Z,17Z)/24:0) => PE(20:5(5Z,8Z,11Z,14Z,17Z)/24:0) + Carbon dioxide
PS(20:5(5Z,8Z,11Z,14Z,17Z)/24:1(15Z)) => PE(20:5(5Z,8Z,11Z,14Z,17Z)/24:1(15Z)) + Carbon dioxide
PS(22:0/22:0) => PE(22:0/22:0) + Carbon dioxide
PS(22:0/22:1(13Z)) => PE(22:0/22:1(13Z)) + Carbon dioxide
PS(22:0/22:2(13Z,16Z)) => PE(22:0/22:2(13Z,16Z)) + Carbon dioxide
PS(22:0/22:4(7Z,10Z,13Z,16Z)) => PE(22:0/22:4(7Z,10Z,13Z,16Z)) + Carbon dioxide
PS(22:0/22:5(4Z,7Z,10Z,13Z,16Z)) => PE(22:0/22:5(4Z,7Z,10Z,13Z,16Z)) + Carbon dioxide
PS(22:0/22:5(7Z,10Z,13Z,16Z,19Z)) => PE(22:0/22:5(7Z,10Z,13Z,16Z,19Z)) + Carbon dioxide
PS(22:0/22:6(4Z,7Z,10Z,13Z,16Z,19Z)) => PE(22:0/22:6(4Z,7Z,10Z,13Z,16Z,19Z)) + Carbon dioxide
PS(22:0/24:0) => PE(22:0/24:0) + Carbon dioxide
PS(22:0/24:1(15Z)) => PE(22:0/24:1(15Z)) + Carbon dioxide
PS(22:1(13Z)/22:1(13Z)) => PE(22:1(13Z)/22:1(13Z)) + Carbon dioxide
PS(22:1(13Z)/22:2(13Z,16Z)) => PE(22:1(13Z)/22:2(13Z,16Z)) + Carbon dioxide
PS(22:1(13Z)/22:4(7Z,10Z,13Z,16Z)) => PE(22:1(13Z)/22:4(7Z,10Z,13Z,16Z)) + Carbon dioxide
PS(22:1(13Z)/22:5(4Z,7Z,10Z,13Z,16Z)) => PE(22:1(13Z)/22:5(4Z,7Z,10Z,13Z,16Z)) + Carbon dioxide
PS(22:1(13Z)/22:5(7Z,10Z,13Z,16Z,19Z)) => PE(22:1(13Z)/22:5(7Z,10Z,13Z,16Z,19Z)) + Carbon dioxide
PS(22:1(13Z)/22:6(4Z,7Z,10Z,13Z,16Z,19Z)) => PE(22:1(13Z)/22:6(4Z,7Z,10Z,13Z,16Z,19Z)) + Carbon dioxide
PS(22:1(13Z)/24:0) => PE(22:1(13Z)/24:0) + Carbon dioxide
PS(22:1(13Z)/24:1(15Z)) => PE(22:1(13Z)/24:1(15Z)) + Carbon dioxide
PS(22:2(13Z,16Z)/22:2(13Z,16Z)) => PE(22:2(13Z,16Z)/22:2(13Z,16Z)) + Carbon dioxide
PS(22:2(13Z,16Z)/22:4(7Z,10Z,13Z,16Z)) => PE(22:2(13Z,16Z)/22:4(7Z,10Z,13Z,16Z)) + Carbon dioxide
PS(22:2(13Z,16Z)/22:5(4Z,7Z,10Z,13Z,16Z)) => PE(22:2(13Z,16Z)/22:5(4Z,7Z,10Z,13Z,16Z)) + Carbon dioxide
PS(22:2(13Z,16Z)/22:5(7Z,10Z,13Z,16Z,19Z)) => PE(22:2(13Z,16Z)/22:5(7Z,10Z,13Z,16Z,19Z)) + Carbon dioxide
PS(22:2(13Z,16Z)/22:6(4Z,7Z,10Z,13Z,16Z,19Z)) => PE(22:2(13Z,16Z)/22:6(4Z,7Z,10Z,13Z,16Z,19Z)) + Carbon dioxide
PS(22:2(13Z,16Z)/24:0) => PE(22:2(13Z,16Z)/24:0) + Carbon dioxide
PS(22:2(13Z,16Z)/24:1(15Z)) => PE(22:2(13Z,16Z)/24:1(15Z)) + Carbon dioxide
PS(22:4(7Z,10Z,13Z,16Z)/22:4(7Z,10Z,13Z,16Z)) => PE(22:4(7Z,10Z,13Z,16Z)/22:4(7Z,10Z,13Z,16Z)) + Carbon dioxide
PS(22:4(7Z,10Z,13Z,16Z)/22:5(4Z,7Z,10Z,13Z,16Z)) => PE(22:4(7Z,10Z,13Z,16Z)/22:5(4Z,7Z,10Z,13Z,16Z)) + Carbon dioxide
PS(22:4(7Z,10Z,13Z,16Z)/22:5(7Z,10Z,13Z,16Z,19Z)) => PE(22:4(7Z,10Z,13Z,16Z)/22:5(7Z,10Z,13Z,16Z,19Z)) + Carbon dioxide
PS(22:4(7Z,10Z,13Z,16Z)/22:6(4Z,7Z,10Z,13Z,16Z,19Z)) => PE(22:4(7Z,10Z,13Z,16Z)/22:6(4Z,7Z,10Z,13Z,16Z,19Z)) + Carbon dioxide
PS(22:4(7Z,10Z,13Z,16Z)/24:0) => PE(22:4(7Z,10Z,13Z,16Z)/24:0) + Carbon dioxide
PS(22:4(7Z,10Z,13Z,16Z)/24:1(15Z)) => PE(22:4(7Z,10Z,13Z,16Z)/24:1(15Z)) + Carbon dioxide
PS(22:5(4Z,7Z,10Z,13Z,16Z)/22:5(4Z,7Z,10Z,13Z,16Z)) => PE(22:5(4Z,7Z,10Z,13Z,16Z)/22:5(4Z,7Z,10Z,13Z,16Z)) + Carbon dioxide
PS(22:5(4Z,7Z,10Z,13Z,16Z)/22:5(7Z,10Z,13Z,16Z,19Z)) => PE(22:5(4Z,7Z,10Z,13Z,16Z)/22:5(7Z,10Z,13Z,16Z,19Z)) + Carbon dioxide
PS(22:5(4Z,7Z,10Z,13Z,16Z)/22:6(4Z,7Z,10Z,13Z,16Z,19Z)) => PE(22:5(4Z,7Z,10Z,13Z,16Z)/22:6(4Z,7Z,10Z,13Z,16Z,19Z)) + Carbon dioxide
PS(22:5(4Z,7Z,10Z,13Z,16Z)/24:0) => PE(22:5(4Z,7Z,10Z,13Z,16Z)/24:0) + Carbon dioxide
PS(22:5(4Z,7Z,10Z,13Z,16Z)/24:1(15Z)) => PE(22:5(4Z,7Z,10Z,13Z,16Z)/24:1(15Z)) + Carbon dioxide
PS(22:5(7Z,10Z,13Z,16Z,19Z)/22:5(7Z,10Z,13Z,16Z,19Z)) => PE(22:5(7Z,10Z,13Z,16Z,19Z)/22:5(7Z,10Z,13Z,16Z,19Z)) + Carbon dioxide
PS(22:5(7Z,10Z,13Z,16Z,19Z)/22:6(4Z,7Z,10Z,13Z,16Z,19Z)) => PE(22:5(7Z,10Z,13Z,16Z,19Z)/22:6(4Z,7Z,10Z,13Z,16Z,19Z)) + Carbon dioxide
PS(22:5(7Z,10Z,13Z,16Z,19Z)/24:0) => PE(22:5(7Z,10Z,13Z,16Z,19Z)/24:0) + Carbon dioxide
PS(22:5(7Z,10Z,13Z,16Z,19Z)/24:1(15Z)) => PE(22:5(7Z,10Z,13Z,16Z,19Z)/24:1(15Z)) + Carbon dioxide
PS(22:6(4Z,7Z,10Z,13Z,16Z,19Z)/22:6(4Z,7Z,10Z,13Z,16Z,19Z)) => PE(22:6(4Z,7Z,10Z,13Z,16Z,19Z)/22:6(4Z,7Z,10Z,13Z,16Z,19Z)) + Carbon dioxide
PS(22:6(4Z,7Z,10Z,13Z,16Z,19Z)/24:0) => PE(22:6(4Z,7Z,10Z,13Z,16Z,19Z)/24:0) + Carbon dioxide
PS(22:6(4Z,7Z,10Z,13Z,16Z,19Z)/24:1(15Z)) => PE(22:6(4Z,7Z,10Z,13Z,16Z,19Z)/24:1(15Z)) + Carbon dioxide
PS(24:0/24:0) => PE(24:0/24:0) + Carbon dioxide
PS(24:0/24:1(15Z)) => PE(24:0/24:1(15Z)) + Carbon dioxide
PS(24:1(15Z)/24:1(15Z)) => PE(24:1(15Z)/24:1(15Z)) + Carbon dioxide

Function:
Catalyzes the formation of phosphatidylethanolamine (PtdEtn) from phosphatidylserine (PtdSer). Plays a central role in phospholipid metabolism and in the interorganelle trafficking of phosphatidylserine.

Enzyme or complex: Phosphatidylserine decarboxylase (Phosphatidylserine decarboxylase proenzyme, mitochondrial, Pisd, UniProt D3ZAW2) (part 2 of 2)